One subsystem of GCF_964252155.1 (pascalaldo/bigg_models_data), a genome-scale metabolic model of an organism or community that the file does not name: 8 reactions and 4 genes.
The model file names no subsystems; reactions are grouped by the subsystem or pathway that their identifiers have in BiGG, VMH, KEGG or MetaCyc, so a group may be only a fragment of its pathway.

1. DGTP:pyruvate 2-O-phosphotransferase, cytosol, EC 2.7.1.40
   DGDP + H+ + Phosphoenolpyruvate → DGTP + Pyruvate  (cytosol)
   Genes: CLOINNGCF_964252155_10910
   Rhea 30791, 30792; KEGG R01858; MetaNetX MNXR95613

2. ANTDR
   ATP + Reduced FMN → DATP + FMN C17H19N4O9P + H2O  (cytosol)
   Genes: CLOINNGCF_964252155_00205

3. ATAH_1
   Allantoate + H2O ⇌ (-)-Ureidoglycolate + Urea  (cytosol)

4. GDPDPKE
   ATP + GTP + 6 H+ → AMP + PppGpp  (cytosol)
   Genes: CLOINNGCF_964252155_15290

5. PPGPPDPE
   H2O + PppGpp → GTP + 7 H+ + Diphosphate  (cytosol)
   Genes: CLOINNGCF_964252155_15290

6. Nucleoside diphosphate kinase  ATPIDP, EC 2.7.4.6
   ATP + IDP ⇌ ADP + ITP  (cytosol)
   Genes: CLOINNGCF_964252155_16310
   Rhea 30347, 30348; KEGG R00722; MetaNetX MNXR101941

7. RNTR2_2
   Reduced FMN + GTP → DGTP + FMN C17H19N4O9P + H2O  (cytosol)
   Genes: CLOINNGCF_964252155_00205

8. DATP:pyruvate O2-phosphotransferase Purine metabolism EC:2.7.1.40
   DADP + H+ + Phosphoenolpyruvate → DATP + Pyruvate  (cytosol)
   Genes: CLOINNGCF_964252155_10910
   Rhea 30727, 30728; KEGG R01138; MetaNetX MNXR97145

Subsystem: Purine metabolism